YL31 (AGStecher/OMM12-Resource): S-methyl-5-thio-alpha-D-ribose 1-phosphate degradation II
Organism: Flavonifractor plautii
5 reactions and 4 genes.

- MTTL + O-Acetyl-L-homoserine -> H+ + L-Methionine + Acetate in the cytosol. O-acetyl-L-homoserine:methanethiol 3-amino-3-carboxypropyltransferase (EC 2.5.1.49), encoded by QQR05026_1 or QQR05685_1. KEGG R00651; MetaNetX MNXR95634.
- O-Acetyl-L-homoserine + H2S -> Acetate + Homocysteine in the cytosol. O-acetyl-L-homoserine:hydrogen sulfide S-(3-amino-3-carboxypropyl)transferase (EC 2.5.1.49), encoded by QQR05026_1 or QQR05685_1. KEGG R01287; MetaNetX MNXR95631.
- methylthioribose-1-phosphate <-> methylthioribulose-1-phosphate in the cytosol. 5-Methylthio-5-deoxy-D-ribose-1-phosphate ketol-isomerase (EC 5.3.1.23), encoded by QQR06085_1. KEGG R04420; MetaNetX MNXR101759.
- O-Acetyl-L-serine + H2S2O3 + trdrd -> H+ + Acetate + L-Cysteine + Sulfite + trdox in the cytosol. O3-acetyl-L-serine:thiosulfate 2-amino-2-carboxyethyltransferase (reducing, L-cysteine-forming) (EC 2.5.1.49), encoded by QQR04514_1 or QQR05026_1 or QQR05685_1. KEGG R04859; MetaNetX MNXR95636.
- 5-Deoxyribose-1-phosphate <-> 5-deoxy-D-ribulose-1-phosphate-c0 in the cytosol. S-methyl-5-thioribose-1-phosphate isomerase (EC 5.3.1.23), encoded by QQR06085_1.